AGORA2 Enterococcus durans ATCC 6056: Valine, leucine, and isoleucine metabolism
Organism: Enterococcus durans ATCC 6056
8 reactions and 5 genes.

1. pyruvatethiamin diphosphate acetaldehydetransferase, EC 2.2.1.6
   H+ + Pyruvate + Thiamine diphosphate -> CO2 + Hydroxy ethyl Thiamin diphosphate  (cytosol)
   Genes: 1140001.3.peg.2208

2. Isoleucine Transaminase, EC 2.6.1.42
   2-Oxoglutarate + L-isoleucine <-> 3-methyl-2-oxopentanoate + L-glutamate  (cytosol)
   Genes: 1140001.4.2418_18.peg

3. 2-oxoisovalerate dehydrogenase (acylating; 3-methyl-2-oxopentanoate), EC 1.2.1.25
   3-methyl-2-oxopentanoate + CoA + NAD+ -> 2-methylbutanoyl-CoA(4-) + CO2 + NADH  (cytosol)

4. Leucine Transaminase, EC 2.6.1.42, 2.6.1.6, 2.6.1.67
   2-Oxoglutarate + L-leucine <-> 4-methyl-2-oxopentanoate + L-glutamate  (cytosol)
   Genes: 1140001.4.2418_18.peg

5. 2-oxoisovalerate dehydrogenase (acylating; 4-methyl-2-oxopentaoate), EC 1.2.1.25
   4-methyl-2-oxopentanoate + CoA + NAD+ <-> CO2 + Isovaleryl-CoA + NADH  (cytosol)

6. Valine Transaminase, EC 2.6.1.42, 2.6.1.6
   2-Oxoglutarate + L-valine <-> 3-methyl-2-oxobutanoate + L-glutamate  (cytosol)
   Genes: 1140001.4.2418_18.peg

7. Lipoamide synthase, EC 1.2.4.1
   S-Acetyldihydrolipoamide + Thiamine diphosphate -> Hydroxy ethyl Thiamin diphosphate + lipoamide  (cytosol)
   Genes: g.29871.CDS.2378 and g.29871.CDS.2344

8. 2-Methylacetyl-CoA thiolase, EC 2.3.1.16
   2-methylacetoacetyl-CoA(4-) + CoA -> Acetyl-CoA + Propanoyl-CoA  (cytosol)
   Genes: g.29871.CDS.2309